Model Exported from COBRA Toolbox (hardikdodia/Bioprocess_development_DFBA): Transport, Outer Membrane Porin (part 2 of 2)
Organism: an organism or community that the file does not name
271 reactions and 7 genes.

- Glycerol 3-phosphate [extracellular space] <=> Glycerol 3-phosphate [periplasm]. Glycerol-3-phosphate transport via diffusion (extracellular to periplasm), encoded by ECD_00238 or ECD_00933 or ECD_01348 or ECD_02142.
- (R)-Glycerate [extracellular space] <=> (R)-Glycerate [periplasm]. D-glycerate transport via diffusion (extracellular to periplasm), encoded by ECD_00238 or ECD_00933 or ECD_01348 or ECD_02142.
- Glycolate [extracellular space] <=> Glycolate [periplasm]. Glycolate transport via diffusion (extracellular to periplasm), encoded by ECD_00238 or ECD_00933 or ECD_01348 or ECD_02142.
- Glycerol [extracellular space] <=> Glycerol [periplasm]. Glycerol transport via diffusion (extracellular to periplasm), encoded by ECD_00238 or ECD_00933 or ECD_01348 or ECD_02142.
- Guanosine [extracellular space] <=> Guanosine [periplasm]. Guanosine transport via diffusion (extracellular to periplasm), encoded by ECD_00238 or ECD_00933 or ECD_01348 or ECD_02142.
- Oxidized glutathione [extracellular space] <=> Oxidized glutathione [periplasm]. Glutathione (ox) transport via diffusion (extracellular to periplasm), encoded by ECD_00238 or ECD_00933 or ECD_01348 or ECD_02142.
- Reduced glutathione [extracellular space] <=> Reduced glutathione [periplasm]. Glutathione transport via diffusion (extracellular to periplasm), encoded by ECD_00238 or ECD_00933 or ECD_01348 or ECD_02142.
- Glycine [extracellular space] <=> Glycine [periplasm]. Glycine transport via diffusion (extracellular to periplasm), encoded by ECD_00238 or ECD_00933 or ECD_01348 or ECD_02142.
- GMP [extracellular space] <=> GMP [periplasm]. GMP transport via diffusion (extracellular to periplasm), encoded by ECD_01348 or ECD_02142 or ECD_00238 or ECD_00933.
- GTP [extracellular space] <=> GTP [periplasm]. GTP transport via diffusion (extracellular to periplasm), encoded by ECD_00238 or ECD_00933 or ECD_01348 or ECD_02142.
- Hydrogen peroxide [extracellular space] <=> Hydrogen peroxide [periplasm]. Hydrogen peroxide transport via diffusion (external), encoded by ECD_00238 or ECD_00933 or ECD_01348 or ECD_02142.
- H2O [extracellular space] <=> H2O [periplasm]. H2O transport via diffusion (extracellular to periplasm), encoded by ECD_00961 or ECD_03760 or ECD_02142 or ECD_00238 or ECD_01296 or ECD_01348 or ECD_00933 (can also be spontaneous).
- Hydrogen sulfide [extracellular space] <=> Hydrogen sulfide [periplasm]. H2s transport via diffusion (extracellular to periplasm), encoded by ECD_00238 or ECD_00933 or ECD_01348 or ECD_02142.
- Hydrogen [extracellular space] <=> Hydrogen [periplasm]. Hydrogen transport via diffusion (extracellular to periplasm), encoded by ECD_00238 or ECD_00933 or ECD_01348 or ECD_02142.
- 3-hydroxycinnamic acid [extracellular space] <=> 3-hydroxycinnamic acid [periplasm]. 3-hydroxycinnamic acid transport via diffusion (extracellular to periplasm), encoded by ECD_00238 or ECD_00933 or ECD_01348 or ECD_02142.
- Mercury charged 2 [extracellular space] <=> Mercury charged 2 [periplasm]. Mercury (Hg+2) transport via diffusion (extracellular to periplasm), encoded by ECD_00238 or ECD_00933 or ECD_01348 or ECD_02142.
- L-Histidine [extracellular space] <=> L-Histidine [periplasm]. L-histidine transport via diffusion (extracellular to periplasm), encoded by ECD_00238 or ECD_00933 or ECD_01348 or ECD_02142.
- L-Homoserine [extracellular space] <=> L-Homoserine [periplasm]. L-homoserine transport via diffusion (extracellular to periplasm), encoded by ECD_00238 or ECD_00933 or ECD_01348 or ECD_02142.
- L-Idonate [extracellular space] <=> L-Idonate [periplasm]. L-idonate transport via diffusion (extracellular to periplasm), encoded by ECD_00238 or ECD_00933 or ECD_01348 or ECD_02142.
- 3-(3-hydroxy-phenyl)propionate [extracellular space] <=> 3-(3-hydroxy-phenyl)propionate [periplasm]. 3-(3-hydroxyphenyl)propionate transport via diffusion (extracellular to periplasm), encoded by ECD_00933 or ECD_01348 or ECD_02142 or ECD_00238.
- L-Isoleucine [extracellular space] <=> L-Isoleucine [periplasm]. L-isoleucine transport via diffusion (extracellular to periplasm), encoded by ECD_00238 or ECD_00933 or ECD_01348 or ECD_02142.
- IMP [extracellular space] <=> IMP [periplasm]. IMP transport via diffusion (extracellular to periplasm), encoded by ECD_00238 or ECD_00933 or ECD_01348 or ECD_02142.
- Indole [extracellular space] <=> Indole [periplasm]. Indole transport via diffusion (extracellular to periplasm), encoded by ECD_00238 or ECD_00933 or ECD_01348 or ECD_02142.
- Hexanoate (n-C6:0) [extracellular space] <=> Hexanoate (n-C6:0) [periplasm]. Hexanoate transport via diffusion (extracellular to periplasm), encoded by ECD_02142 or ECD_00238 or ECD_00933 or ECD_01348.
- Myo-Inositol [extracellular space] <=> Myo-Inositol [periplasm]. Inositol transport via diffusion (extracellular to periplasm), encoded by ECD_00238 or ECD_00933 or ECD_01348 or ECD_02142.
- Hypoxanthine [extracellular space] <=> Hypoxanthine [periplasm]. Hypoxanthine transport via diffusion (extracellular to periplasm), encoded by ECD_00238 or ECD_00933 or ECD_01348 or ECD_02142.
- H+ [extracellular space] <=> H+ [periplasm]. Proton transport via diffusion (extracellular to periplasm), encoded by ECD_00933 or ECD_01348 or ECD_02142 or ECD_00238.
- Isethionic acid [extracellular space] <=> Isethionic acid [periplasm]. Isethionate transport via diffusion (extracellular to periplasm), encoded by ECD_00238 or ECD_00933 or ECD_01348 or ECD_02142.
- L-Lactate [extracellular space] <=> L-Lactate [periplasm]. L-lactate transport via diffusion (extracellular to periplasm), encoded by ECD_00933 or ECD_01348 or ECD_02142 or ECD_00238.
- L-alanine-D-glutamate [extracellular space] <=> L-alanine-D-glutamate [periplasm]. L-alanyl-D-glutamate transport via diffusion (extracellular to periplasm), encoded by ECD_02142 or ECD_01348 or ECD_00238 or ECD_00933.
- Potassium [extracellular space] <=> Potassium [periplasm]. Potassium transport via diffusion (extracellular to periplasm), encoded by ECD_00238 or ECD_00933 or ECD_01348 or ECD_02142.
- L-alanine-L-glutamate [extracellular space] <=> L-alanine-L-glutamate [periplasm]. L-alanyl-L-glutamate transport via diffusion (extracellular to periplasm), encoded by ECD_02142 or ECD_01348 or ECD_00238 or ECD_00933.
- Lactose [extracellular space] <=> Lactose [periplasm]. Lactose transport via diffusion (extracellular to periplasm), encoded by ECD_00238 or ECD_00933 or ECD_01348 or ECD_02142.
- L-Leucine [extracellular space] <=> L-Leucine [periplasm]. L-leucine transport via diffusion (extracellular to periplasm), encoded by ECD_00238 or ECD_00933 or ECD_01348 or ECD_02142.
- Lipoate [extracellular space] <=> Lipoate [periplasm]. Lipoate transport via diffusion (extracellular to periplasm), encoded by ECD_01348 or ECD_02142 or ECD_00933 or ECD_00238.
- L-Lysine [extracellular space] <=> L-Lysine [periplasm]. L-lysine transport via diffusion (extracellular to periplasm), encoded by ECD_00238 or ECD_00933 or ECD_01348 or ECD_02142.
- D-Methionine [extracellular space] <=> D-Methionine [periplasm]. D-methionine transport via diffusion (extracellular to periplasm), encoded by ECD_00238 or ECD_00933 or ECD_01348 or ECD_02142.
- L-Lyxose [extracellular space] <=> L-Lyxose [periplasm]. L-Lyxose transport via diffusion (extracellular to periplasm), encoded by ECD_00238 or ECD_00933 or ECD_01348 or ECD_02142.
- D-Malate [extracellular space] <=> D-Malate [periplasm]. D-Malate transport via diffusion (extracellular to periplasm), encoded by ECD_02142 or ECD_01348 or ECD_00238 or ECD_00933.
- L-Malate [extracellular space] <=> L-Malate [periplasm]. Malate transport via diffusion (extracellular to periplasm), encoded by ECD_00238 or ECD_00933 or ECD_01348 or ECD_02142.
- D-Mannose 6-phosphate [extracellular space] <=> D-Mannose 6-phosphate [periplasm]. Mannose 6-phosphate transport via diffusion (extracellular to periplasm), encoded by ECD_00238 or ECD_00933 or ECD_01348 or ECD_02142.
- 2(alpha-D-Mannosyl)-D-glycerate [extracellular space] <=> 2(alpha-D-Mannosyl)-D-glycerate [periplasm]. 2-O-alpha-mannosyl-D-glycerate transport via diffusion (extracellular to periplasm), encoded by ECD_00238 or ECD_00933 or ECD_01348 or ECD_02142.
- D-Mannose [extracellular space] <=> D-Mannose [periplasm]. D-mannose transport via diffusion (extracellular to periplasm), encoded by ECD_00238 or ECD_00933 or ECD_01348 or ECD_02142.
- Molybdate [extracellular space] <=> Molybdate [periplasm]. Molybdate transport via diffusion (extracellular to periplasm), encoded by ECD_00238 or ECD_00933 or ECD_01348 or ECD_02142.
- Methanesulfonate [extracellular space] <=> Methanesulfonate [periplasm]. Methanesulfonate transport via diffusion (extracellular to periplasm), encoded by ECD_00238 or ECD_00933 or ECD_01348 or ECD_02142.
- L-Methionine Sulfoxide [extracellular space] <=> L-Methionine Sulfoxide [periplasm]. L-methionine S-oxide diffusion (extracellular), encoded by ECD_00238 or ECD_00933 or ECD_01348 or ECD_02142.
- Nitrous oxide [extracellular space] <=> Nitrous oxide [periplasm]. Nitrious oxide transport via diffusion (extracellular to periplasm), encoded by ECD_00238 or ECD_00933 or ECD_01348 or ECD_02142.
- Melibiose [extracellular space] <=> Melibiose [periplasm]. Melibiose transport via diffusion (extracellular to periplasm), encoded by ECD_00238 or ECD_00933 or ECD_01348 or ECD_02142.
- Nicotinate [extracellular space] <=> Nicotinate [periplasm]. Nicotinic acid transport via diffusion (extracellular to periplasm), encoded by ECD_00238 or ECD_00933 or ECD_01348 or ECD_02142.
- Methanol [extracellular space] <=> Methanol [periplasm]. Methanol transport via diffusion (extracellular to periplasm), encoded by ECD_01348 or ECD_00933 or ECD_02142 or ECD_00238.
- L-methionine-R-sulfoxide [extracellular space] <=> L-methionine-R-sulfoxide [periplasm]. L-methionine R-oxide diffusion (extracellular), encoded by ECD_00238 or ECD_00933 or ECD_01348 or ECD_02142.
- Ammonium [extracellular space] <=> Ammonium [periplasm]. Ammonia transport via diffusion (extracellular to periplasm), encoded by ECD_00238 or ECD_00933 or ECD_01348 or ECD_02142.
- Sodium [extracellular space] <=> Sodium [periplasm]. Sodium transport via diffusion (extracellular to periplasm), encoded by ECD_00238 or ECD_00933 or ECD_01348 or ECD_02142.
- Nickel [extracellular space] <=> Nickel [periplasm]. Nickel transport via diffusion (extracellular to periplasm), encoded by ECD_00238 or ECD_00933 or ECD_01348 or ECD_02142.
- NMN [extracellular space] <=> NMN [periplasm]. NMN transport via diffusion (extracellular to periplasm), encoded by ECD_00238 or ECD_00933 or ECD_01348 or ECD_02142.
- L-Methionine [extracellular space] <=> L-Methionine [periplasm]. L-methionine transport via diffusion (extracellular to periplasm), encoded by ECD_00238 or ECD_00933 or ECD_01348 or ECD_02142.
- Nitrite [extracellular space] <=> Nitrite [periplasm]. Nitrite transport via diffusion (extracellular to periplasm), encoded by ECD_00238 or ECD_00933 or ECD_01348 or ECD_02142.
- Nitrate [extracellular space] <=> Nitrate [periplasm]. Nitrate transport via diffusion (extracellular to periplasm), encoded by ECD_01348 or ECD_00238 or ECD_00933 or ECD_02142.
- Nitric oxide [extracellular space] <=> Nitric oxide [periplasm]. Nitric oxide transport via diffusion (extracellular to periplasm), encoded by ECD_00238 or ECD_00933 or ECD_01348 or ECD_02142.
- Magnesium [extracellular space] <=> Magnesium [periplasm]. Magnesium (Mg+2) transport via diffusion (extracellular to periplasm), encoded by ECD_00238 or ECD_00933 or ECD_01348 or ECD_02142.
- Superoxide anion [extracellular space] <=> Superoxide anion [periplasm]. Superoxide anion transport via diffusion (extracellular to periplasm), encoded by ECD_01348 or ECD_02142 or ECD_00238 or ECD_00933.
- O2 [extracellular space] <=> O2 [periplasm]. Oxygen transport via diffusion (extracellular to periplasm), encoded by ECD_00238 or ECD_00933 or ECD_01348 or ECD_02142.
- Octanoate (n-C8:0) [extracellular space] <=> Octanoate (n-C8:0) [periplasm]. Octanoate transport via diffusion (extracellular to periplasm), encoded by ECD_00238 or ECD_00933 or ECD_01348 or ECD_02142.
- Ornithine [extracellular space] <=> Ornithine [periplasm]. Ornithine transport via diffusion (extracellular to periplasm), encoded by ECD_00238 or ECD_00933 or ECD_01348 or ECD_02142.
- Orotate [extracellular space] <=> Orotate [periplasm]. Orotate transport via diffusion (extracellular to periplasm), encoded by ECD_02142 or ECD_01348 or ECD_00933 or ECD_00238.
- Minocycline [extracellular space] <=> Minocycline [periplasm]. Minocycline transport via diffusion (extracellular to periplasm), encoded by ECD_01348 or ECD_02142 or ECD_00933 or ECD_00238.
- Phenylacetaldehyde [extracellular space] <=> Phenylacetaldehyde [periplasm]. Phenethylacetaldehyde transport via diffusion (extracellular to periplasm), encoded by ECD_00238 or ECD_00933 or ECD_01348 or ECD_02142.
- Phenethylamine [extracellular space] <=> Phenethylamine [periplasm]. Phenethylamine transport via diffusion (extracellular to periplasm), encoded by ECD_00238 or ECD_00933 or ECD_01348 or ECD_02142.
- L-Phenylalanine [extracellular space] <=> L-Phenylalanine [periplasm]. L-phenylalanine transport via diffusion (extracellular to periplasm), encoded by ECD_00238 or ECD_00933 or ECD_01348 or ECD_02142.
- Phosphate [extracellular space] <=> Phosphate [periplasm]. Phosphate transport via diffusion (extracellular to periplasm), encoded by ECD_00238 or ECD_00933 or ECD_01348 or ECD_02142.
- Phenylpropanoate [extracellular space] <=> Phenylpropanoate [periplasm]. 3-phenylpropionate transport via diffusion (extracellular to periplasm), encoded by ECD_00238 or ECD_00933 or ECD_01348 or ECD_02142.
- Phosphonate [extracellular space] <=> Phosphonate [periplasm]. Phosphonate transport via diffusion (extracellular to periplasm), encoded by ECD_00238 or ECD_00933 or ECD_01348 or ECD_02142.
- L-Prolinylglycine [extracellular space] <=> L-Prolinylglycine [periplasm]. L-Prolinylglycine transport via diffusion (extracellular to periplasm), encoded by ECD_00238 or ECD_00933 or ECD_01348 or ECD_02142.
- (R)-Pantothenate [extracellular space] <=> (R)-Pantothenate [periplasm]. Pantothenate transport via diffusion (extracellular to periplasm), encoded by ECD_00238 or ECD_00933 or ECD_01348 or ECD_02142.
- L-Proline [extracellular space] <=> L-Proline [periplasm]. L-proline transport via diffusion (extracellular to periplasm), encoded by ECD_01348 or ECD_02142 or ECD_00238 or ECD_00933.
- Psicoselysine [extracellular space] <=> Psicoselysine [periplasm]. Psicoselysine transporter via diffusion (extracellular), encoded by ECD_02142 or ECD_01348 or ECD_00238 or ECD_00933.
- Propanal [extracellular space] <=> Propanal [periplasm]. Propanal transport via diffusion (extracellular to periplasm), encoded by ECD_00238 or ECD_00933 or ECD_01348 or ECD_02142.
- Propionate (n-C3:0) [extracellular space] <=> Propionate (n-C3:0) [periplasm]. Propionate transport via diffusion, encoded by ECD_01348 or ECD_00933 or ECD_02142 or ECD_00238.
- O-Phospho-L-serine [extracellular space] <=> O-Phospho-L-serine [periplasm]. Phospho-L-serine transport via diffusion (extracellular to periplasm), encoded by ECD_00238 or ECD_00933 or ECD_01348 or ECD_02142.
- Putrescine [extracellular space] <=> Putrescine [periplasm]. Putrescine transport via diffusion (extracellular to periplasm), encoded by ECD_00238 or ECD_00933 or ECD_01348 or ECD_02142.
- Pyridoxamine [extracellular space] <=> Pyridoxamine [periplasm]. Pyridoxamine transport via diffusion (extracellular), encoded by ECD_02142 or ECD_00933 or ECD_01348 or ECD_00238.
- Pyridoxine [extracellular space] <=> Pyridoxine [periplasm]. Pyridoxine transport via diffusion (extracellular), encoded by ECD_02142 or ECD_00933 or ECD_01348 or ECD_00238.
- Pyridoxal [extracellular space] <=> Pyridoxal [periplasm]. Pyridoxal transport via diffusion (extracellular), encoded by ECD_02142 or ECD_00933 or ECD_01348 or ECD_00238.
- Pyruvate [extracellular space] <=> Pyruvate [periplasm]. Pyruvate transport via diffusion (extracellular to periplasm), encoded by ECD_00238 or ECD_00933 or ECD_01348 or ECD_02142.
- Quinate [extracellular space] <=> Quinate [periplasm]. Quinate transport via diffusion (extracellular to periplasm), encoded by ECD_02142 or ECD_01348 or ECD_00238 or ECD_00933.
- Alpha-D-Ribose 5-phosphate [extracellular space] <=> Alpha-D-Ribose 5-phosphate [periplasm]. Ribose 5-phosphate transport via diffusion (extracellular to periplasm), encoded by ECD_00238 or ECD_00933 or ECD_01348 or ECD_02142.
- D-Sorbitol [extracellular space] <=> D-Sorbitol [periplasm]. D-sorbitol transport via diffusion (extracellular to periplasm), encoded by ECD_00238 or ECD_00933 or ECD_01348 or ECD_02142.
- S-Methyl-L-methionine [extracellular space] <=> S-Methyl-L-methionine [periplasm]. S-methyl-L-methionine transport via diffusion (extracellular to periplasm), encoded by ECD_00238 or ECD_00933 or ECD_01348 or ECD_02142.
- D-Ribose [extracellular space] <=> D-Ribose [periplasm]. Ribose transport via diffusion (extracellular to periplasm), encoded by ECD_00238 or ECD_00933 or ECD_01348 or ECD_02142.
- Selenate [extracellular space] <=> Selenate [periplasm]. Selenate transport via diffusion (extracellular to periplasm), encoded by ECD_01348 or ECD_00933 or ECD_02142 or ECD_00238.
- L-Rhamnose [extracellular space] <=> L-Rhamnose [periplasm]. L-rhamnose transport via diffusion (extracellular to periplasm), encoded by ECD_02142 or ECD_00238 or ECD_00933 or ECD_01348.
- Sucrose [extracellular space] <=> Sucrose [periplasm]. Sucrose transport transport via diffusion (extracellular to periplasm), encoded by ECD_00238 or ECD_00933 or ECD_01348 or ECD_02142.
- L-Serine [extracellular space] <=> L-Serine [periplasm]. L-serine transport via diffusion (extracellular to periplasm), encoded by ECD_00238 or ECD_00933 or ECD_01348 or ECD_02142.
- Sulfoacetate [extracellular space] <=> Sulfoacetate [periplasm]. Sulfoaceate transport via diffusion (extracellular to periplasm), encoded by ECD_01348 or ECD_02142 or ECD_00238 or ECD_00933.
- D-tartrate [extracellular space] <=> D-tartrate [periplasm]. D-tartrate transport via diffusion (extracellular to periplasm), encoded by ECD_01348 or ECD_02142 or ECD_00238 or ECD_00933.
- L-tartrate [extracellular space] <=> L-tartrate [periplasm]. Tartrate transport via diffusion (extracellular to periplasm), encoded by ECD_00238 or ECD_00933 or ECD_01348 or ECD_02142.
- Shikimate [extracellular space] <=> Shikimate [periplasm]. Shikimate transport via diffusion (extracellular to periplasm), encoded by ECD_00238 or ECD_00933 or ECD_01348 or ECD_02142.
- Selenite [extracellular space] <=> Selenite [periplasm]. Selenite transport via diffusion (extracellular to periplasm), encoded by ECD_01348 or ECD_00933 or ECD_02142 or ECD_00238.
- Sulfur dioxide [extracellular space] <=> Sulfur dioxide [periplasm]. SO2 transport via diffusion (extracellular to periplasm), encoded by ECD_00238 or ECD_00933 or ECD_01348 or ECD_02142.
- Taurine [extracellular space] <=> Taurine [periplasm]. Taurine transport via diffusion (extracellular to periplasm), encoded by ECD_00238 or ECD_00933 or ECD_01348 or ECD_02142.
- Thiocyanate [extracellular space] <=> Thiocyanate [periplasm]. Thiocyanate transport via diffusion (extracellular to periplasm), encoded by ECD_00238 or ECD_00933 or ECD_01348 or ECD_02142.
- Sulfite [extracellular space] <=> Sulfite [periplasm]. Sulfite transport via diffusion (extracellular to periplasm), encoded by ECD_00238 or ECD_00933 or ECD_01348 or ECD_02142.
- Sulfate [extracellular space] <=> Sulfate [periplasm]. Sulfate transport via diffusion (extracellular to periplasm), encoded by ECD_00238 or ECD_00933 or ECD_01348 or ECD_02142.
- Spermidine [extracellular space] <=> Spermidine [periplasm]. Spermidine transport via diffusion (extracellular to periplasm), encoded by ECD_00238 or ECD_00933 or ECD_01348 or ECD_02142.
- Thymidine [extracellular space] <=> Thymidine [periplasm]. Thymidine transport via diffusion (extracellular to periplasm), encoded by ECD_00238 or ECD_00933 or ECD_01348 or ECD_02142.
- D-Mannitol [extracellular space] <=> D-Mannitol [periplasm]. Mannitol transport via diffusion (extracellular to periplasm), encoded by ECD_00238 or ECD_00933 or ECD_01348 or ECD_02142.
- Thiamin [extracellular space] <=> Thiamin [periplasm]. Thiamine transport via diffusion (extracellular to periplasm), encoded by ECD_00238 or ECD_00933 or ECD_01348 or ECD_02142.
- L-Threonine O-3-phosphate [extracellular space] <=> L-Threonine O-3-phosphate [periplasm]. Phospho-L-threonine transport via diffusion (extracellular to periplasm), encoded by ECD_00238 or ECD_00933 or ECD_01348 or ECD_02142.
- Succinate [extracellular space] <=> Succinate [periplasm]. Succinate transport via diffusion (extracellular to periplasm), encoded by ECD_00238 or ECD_00933 or ECD_01348 or ECD_02142.
- L-Threonine [extracellular space] <=> L-Threonine [periplasm]. L-threonine transport via diffusion (extracellular to periplasm), encoded by ECD_00238 or ECD_00933 or ECD_01348 or ECD_02142.
- Thymine [extracellular space] <=> Thymine [periplasm]. Thymine transport via diffusion (extracellular to periplasm), encoded by ECD_00933 or ECD_01348 or ECD_02142 or ECD_00238.
- UDP-N-acetyl-D-glucosamine [extracellular space] <=> UDP-N-acetyl-D-glucosamine [periplasm]. UDP-N-acetyl-D-glucosamine transport via diffusion (extracellular to periplasm), encoded by ECD_00238 or ECD_00933 or ECD_01348 or ECD_02142.
- Trimethylamine N-oxide [extracellular space] <=> Trimethylamine N-oxide [periplasm]. Trimethylamine N-oxide transport via diffusion (extracellular to periplasm), encoded by ECD_00238 or ECD_00933 or ECD_01348 or ECD_02142.
- Trimethylamine [extracellular space] <=> Trimethylamine [periplasm]. Trimethylamine transport via diffusion (extracellular to periplasm), encoded by ECD_00238 or ECD_00933 or ECD_01348 or ECD_02142.
- Manganese [extracellular space] <=> Manganese [periplasm]. Manganese (Mn+2) transport via diffusion (extracellular to periplasm), encoded by ECD_00238 or ECD_00933 or ECD_01348 or ECD_02142.
- UDP-N-acetyl-D-galactosamine [extracellular space] <=> UDP-N-acetyl-D-galactosamine [periplasm]. UDP-N-acetyl-D-galactosamine transport via diffusion (extracellular to periplasm), encoded by ECD_00238 or ECD_00933 or ECD_01348 or ECD_02142.
- UDPgalactose [extracellular space] <=> UDPgalactose [periplasm]. UDPgalactose transport via diffusion (extracellular to periplasm), encoded by ECD_00238 or ECD_00933 or ECD_01348 or ECD_02142.
- Trehalose [extracellular space] <=> Trehalose [periplasm]. Trehalose transport via diffusion (extracellular to periplasm), encoded by ECD_00238 or ECD_00933 or ECD_01348 or ECD_02142.
- UDP-D-glucuronate [extracellular space] <=> UDP-D-glucuronate [periplasm]. UDP-D-glucuronate transport via diffusion (extracellular to periplasm), encoded by ECD_00238 or ECD_00933 or ECD_01348 or ECD_02142.
- UDPglucose [extracellular space] <=> UDPglucose [periplasm]. UDPglucose transport via diffusion (extracellular to periplasm), encoded by ECD_00238 or ECD_00933 or ECD_01348 or ECD_02142.
- L-Tryptophan [extracellular space] <=> L-Tryptophan [periplasm]. L-tryptophan transport via diffusion (extracellular to periplasm), encoded by ECD_00238 or ECD_00933 or ECD_01348 or ECD_02142.
- Thiosulfate [extracellular space] <=> Thiosulfate [periplasm]. Thiosulfate transport via diffusion (extracellular to periplasm), encoded by ECD_00238 or ECD_00933 or ECD_01348 or ECD_02142.
- Tetracycline [extracellular space] <=> Tetracycline [periplasm]. Tetracycline transport via diffusion (extracellular to periplasm), encoded by ECD_01348 or ECD_02142 or ECD_00933 or ECD_00238.
- Tungstate [extracellular space] <=> Tungstate [periplasm]. Tungstate transport via diffusion (extracellular to periplasm), encoded by ECD_02142 or ECD_01348 or ECD_00238 or ECD_00933.
- Tyramine [extracellular space] <=> Tyramine [periplasm]. Tyramine transport via diffusion (extracellular to periplasm), encoded by ECD_00238 or ECD_00933 or ECD_01348 or ECD_02142.
- UMP [extracellular space] <=> UMP [periplasm]. UMP transport via diffusion (extracellular to periplasm), encoded by ECD_00933 or ECD_01348 or ECD_02142 or ECD_00238.
- Phosphotyrosine [extracellular space] <=> Phosphotyrosine [periplasm]. Phopho-L-tyrosine transport via diffusion (extracellular to periplasm), encoded by ECD_02142 or ECD_00238 or ECD_00933 or ECD_01348.
- Uracil [extracellular space] <=> Uracil [periplasm]. Uracil transport via diffusion (extracellular to periplasm), encoded by ECD_00238 or ECD_00933 or ECD_01348 or ECD_02142.
- Urea [extracellular space] <=> Urea [periplasm]. Urea transport via diffusion (extracellular to periplasm), encoded by ECD_00238 or ECD_00933 or ECD_01348 or ECD_02142.
- L-Tyrosine [extracellular space] <=> L-Tyrosine [periplasm]. L-tyrosine transport via diffusion (extracellular to periplasm), encoded by ECD_00238 or ECD_00933 or ECD_01348 or ECD_02142.
- L-Valine [extracellular space] <=> L-Valine [periplasm]. L-valine transport via diffusion (extracellular to periplasm), encoded by ECD_00238 or ECD_00933 or ECD_01348 or ECD_02142.
- Xanthine [extracellular space] <=> Xanthine [periplasm]. Xanthine transport via diffusion (extracellular to periplasm), encoded by ECD_00238 or ECD_00933 or ECD_01348 or ECD_02142.
- Xanthosine 5'-phosphate [extracellular space] <=> Xanthosine 5'-phosphate [periplasm]. XMP transport via diffusion (extracellular to periplasm), encoded by ECD_00238 or ECD_00933 or ECD_01348 or ECD_02142.
- Xanthosine [extracellular space] <=> Xanthosine [periplasm]. Xanthosine transport via diffusion (extracellular to periplasm), encoded by ECD_00238 or ECD_00933 or ECD_01348 or ECD_02142.
- L-Xylulose [extracellular space] <=> L-Xylulose [periplasm]. L-xylulose transport via diffusion (extracellular to periplasm), encoded by ECD_00238 or ECD_00933 or ECD_01348 or ECD_02142.
- D-Xylose [extracellular space] <=> D-Xylose [periplasm]. D-xylose transport via diffusion (extracellular to periplasm), encoded by ECD_00238 or ECD_00933 or ECD_01348 or ECD_02142.
- Zinc [extracellular space] <=> Zinc [periplasm]. Zinc (Zn+2) transport via diffusion (extracellular to periplasm), encoded by ECD_00238 or ECD_00933 or ECD_01348 or ECD_02142.
- D Arabinose [extracellular space] <=> D Arabinose [periplasm]. D-arabinose transport via diffusion (extracellular to periplasm), encoded by ECD_00238 or ECD_00933 or ECD_01348 or ECD_02142.